One subsystem of Result_T_maritima_iTZ479 (ankueken/SCC), a genome-scale metabolic model of Thermotoga maritima MSB8: 14 reactions and 13 genes.

reaction | equation | compartment | EC | gene rule | PMID
hexokinase (D-mannose:ATP) | ATP + D-Mannose → ADP + H+ + D-Mannose 6-phosphate | cytosol | 2.7.1.1, 2.7.1.7 | - | -
mannose-6-phosphate isomerase | D-Mannose 6-phosphate → D-Fructose 6-phosphate | cytosol | 5.3.1.8 | TM_0736 | -
mannose-6-phosphate isomerase | D-Fructose 6-phosphate → D-Mannose 6-phosphate | cytosol | 5.3.1.8 | TM_0736 | -
b-galactosidase | H2O + Lactose → D-Galactose + D-Glucose | cytosol | 3.2.1.108, 3.2.1.23 | TM_1195 or TM_1193 | -
alpha-glucosidase | H2O + Maltose → 2 D-Glucose | cytosol | 3.2.1.20 | TM_1834 | -
xylulokinase | ATP + D-Xylulose → ADP + H+ + D-Xylulose 5-phosphate | cytosol | 2.7.1.17 | TM_0116 | -
alcohol dehydrogenase (glycerol) | D-Glyceraldehyde + H+ + Nicotinamide adenine dinucleotide - reduced → Glycerol + Nicotinamide adenine dinucleotide | cytosol | 1.1.1.21, 1.1.1.72 | TM_0111 and TM_0920 | -
alcohol dehydrogenase (glycerol) | Glycerol + Nicotinamide adenine dinucleotide → D-Glyceraldehyde + H+ + Nicotinamide adenine dinucleotide - reduced | cytosol | 1.1.1.21, 1.1.1.72 | TM_0111 and TM_0920 | -
Glycerol dehydrogenase reversible | Glycerol + Nicotinamide adenine dinucleotide → Dihydroxyacetone + H+ + Nicotinamide adenine dinucleotide - reduced | cytosol | - | TM_0423 | -
Glycerol dehydrogenase reversible | Dihydroxyacetone + H+ + Nicotinamide adenine dinucleotide - reduced → Glycerol + Nicotinamide adenine dinucleotide | cytosol | - | TM_0423 | -
glycerol kinase | ATP + Glycerol → ADP + Glycerol 3-phosphate + H+ | cytosol | 2.7.1.30 | TM_0952 or TM_1430 | -
glycerol-3-phosphate dehydrogenase (NAD) | Glycerol 3-phosphate + Nicotinamide adenine dinucleotide → Dihydroxyacetone phosphate + H+ + Nicotinamide adenine dinucleotide - reduced | cytosol | 1.1.1.8, 1.1.1.94 | TM_1432 or TM_0378 | -
alkaline phosphatase | Dihydroxyacetone phosphate + H2O → Dihydroxyacetone + Phosphate | cytosol | 3.1.3, 3.1.3.1, 3.1.3.2 | TM_0156 | -
glycerol-3-phosphate dehydrogenase (NAD) | Dihydroxyacetone phosphate + H+ + Nicotinamide adenine dinucleotide - reduced → Glycerol 3-phosphate + Nicotinamide adenine dinucleotide | cytosol | 1.1.1.8, 1.1.1.94 | TM_1432 or TM_0378 | -

Genes: TM_0111, TM_0920, TM_0156, TM_1432, TM_0378, TM_0423, TM_0952, TM_1430, TM_1195, TM_1193, TM_1834, TM_0736, TM_0116

Subsystem: Alternate Carbon Metabolism